OPyruModel (HelgeMonsson/MasterThesis): Arginine and proline metabolism
Organism: Escherichia coli str. K-12 substr. MG1655
39 reactions and 41 genes.
The model file names no subsystems; reactions are grouped by the subsystem or pathway that their identifiers have in BiGG, VMH, KEGG or MetaCyc, so a group may be only a fragment of its pathway.

1. Acetylornithine deacetylase (ACODA), EC 3.5.1.14, 3.5.1.16
   N2-Acetyl-L-ornithine + H2O -> Acetate + Ornithine  (cytosol)
   Genes: argE

2. Ornithine carbamoyltransferase (OCBT), EC 2.1.3.3
   Carbamoyl phosphate + Ornithine <-> L-Citrulline + H+ + Phosphate  (cytosol)
   Genes: argI or argF

3. Argininosuccinate synthase (ARGSS), EC 6.3.4.5
   L-Aspartate + ATP + L-Citrulline -> AMP + N(omega)-(L-Arginino)succinate + H+ + Diphosphate  (cytosol)
   Genes: argG

4. Argininosuccinate lyase (ARGSL), EC 4.3.2.1
   N(omega)-(L-Arginino)succinate <-> L-Arginine + Fumarate  (cytosol)
   Genes: argH

5. Arginine decarboxylase (ARGDC), EC 4.1.1.19
   L-Arginine + H+ -> Agmatine + CO2  (cytosol)
   Genes: adiA

6. Agmatinase (AGMT), EC 3.5.3.11
   Agmatine + H2O -> Putrescine + Urea  (cytosol)
   Genes: speB

7. Putrescine Transaminase (PTRCTA), EC 2.6.1.29, 2.6.1.82
   2-Oxoglutarate + Putrescine -> 4-Aminobutanal + L-Glutamate  (cytosol)
   Genes: patA

8. Aminobutyraldehyde dehydrogenase (ABUTD), EC 1.2.1.-, 1.2.1.19, 1.2.1.3
   4-Aminobutanal + H2O + Nicotinamide adenine dinucleotide -> 4-Aminobutanoate + 2 H+ + Nicotinamide adenine dinucleotide - reduced  (cytosol)
   Genes: patD

9. 4-aminobutyrate transaminase (ABTA), EC 2.6.1.19
   4-Aminobutanoate + 2-Oxoglutarate -> L-Glutamate + Succinic semialdehyde  (cytosol)
   Genes: gabT or puuE

10. N-acetylglutamate synthase (ACGS), EC 2.3.1.1
   Acetyl-CoA + L-Glutamate -> N-Acetyl-L-glutamate + Coenzyme A + H+  (cytosol)
   Genes: argA

11. Acetylglutamate kinase (ACGK), EC 2.7.2.8
   N-Acetyl-L-glutamate + ATP -> N-Acetyl-L-glutamyl 5-phosphate + ADP  (cytosol)
   Genes: argB

12. N-acetyl-g-glutamyl-phosphate reductase (AGPR), EC 1.2.1.38
   N-Acetyl-L-glutamate 5-semialdehyde + Nicotinamide adenine dinucleotide phosphate + Phosphate <-> N-Acetyl-L-glutamyl 5-phosphate + H+ + Nicotinamide adenine dinucleotide phosphate - reduced  (cytosol)
   Genes: argC

13. Acetylornithine transaminase (ACOTA), EC 2.6.1.11
   N2-Acetyl-L-ornithine + 2-Oxoglutarate <-> N-Acetyl-L-glutamate 5-semialdehyde + L-Glutamate  (cytosol)
   Genes: astC or argD or gabT or puuE

14. Glutamate 5-kinase (GLU5K), EC 2.7.2.11
   ATP + L-Glutamate -> ADP + L-Glutamate 5-phosphate  (cytosol)
   Genes: proB

15. Glutamate-5-semialdehyde dehydrogenase (G5SD), EC 1.2.1.41
   L-Glutamate 5-phosphate + H+ + Nicotinamide adenine dinucleotide phosphate - reduced -> L-Glutamate 5-semialdehyde + Nicotinamide adenine dinucleotide phosphate + Phosphate  (cytosol)
   Genes: proA

16. L-glutamate 5-semialdehyde dehydratase (spontaneous) (G5SADs)
   L-Glutamate 5-semialdehyde -> 1-Pyrroline-5-carboxylate + H2O + H+  (cytosol)
   Genes: none (spontaneous)

17. 1-pyrroline-5-carboxylate dehydrogenase (P5CD), EC 1.2.1.88, 1.5.1.12
   1-Pyrroline-5-carboxylate + 2 H2O + Nicotinamide adenine dinucleotide -> L-Glutamate + H+ + Nicotinamide adenine dinucleotide - reduced  (cytosol)
   Genes: putA

18. Pyrroline-5-carboxylate reductase (P5CR), EC 1.5.1.2
   1-Pyrroline-5-carboxylate + 2 H+ + Nicotinamide adenine dinucleotide phosphate - reduced -> Nicotinamide adenine dinucleotide phosphate + L-Proline  (cytosol)
   Genes: proC

19. Proline dehydrogenase (q8) (PROD3)
   L-Proline + Ubiquinone-8 -> 1-Pyrroline-5-carboxylate + H+ + Ubiquinol-8  (cytosol)
   Genes: putA

20. Gamma-hydroxybutyrate dehydrogenase (NADH) (GHBDHx), EC 1.1.1.61
   H+ + Nicotinamide adenine dinucleotide - reduced + Succinic semialdehyde <-> Gamma-hydroxybutyrate + Nicotinamide adenine dinucleotide  (cytosol)
   Genes: yihU

21. Succinate-semialdehyde dehydrogenase (NAD) (SSALx), EC 1.2.1.16, 1.2.1.24
   H2O + Nicotinamide adenine dinucleotide + Succinic semialdehyde -> 2 H+ + Nicotinamide adenine dinucleotide - reduced + Succinate  (cytosol)
   Genes: sad

22. Succinate-semialdehyde dehydrogenase (NADP) (SSALy), EC 1.2.1.16, 1.2.1.79
   H2O + Nicotinamide adenine dinucleotide phosphate + Succinic semialdehyde -> 2 H+ + Nicotinamide adenine dinucleotide phosphate - reduced + Succinate  (cytosol)
   Genes: sad or gabD

23. Spermidine synthase (SPMS), EC 2.5.1.16
   S-Adenosylmethioninamine + Putrescine -> 5-Methylthioadenosine + H+ + Spermidine  (cytosol)
   Genes: speE

24. Methylthioadenosine nucleosidase (MTAN), EC 3.2.2.16, 3.2.2.9
   5-Methylthioadenosine + H2O -> 5-Methylthio-D-ribose + Adenine  (cytosol)
   Genes: mtn

25. Glutathionylspermidine synthetase (GSPMDS), EC 6.3.1.8, 6.3.1.9
   ATP + Reduced glutathione + Spermidine -> ADP + Glutathionylspermidine + H+ + Phosphate  (cytosol)
   Genes: gss

26. Glutathionylspermidine amidase (GSPMDA), EC 3.5.1.-, 3.5.1.78
   Glutathionylspermidine + H2O -> Reduced glutathione + Spermidine  (cytosol)
   Genes: gss

27. Spermidine acetyltransferase (SPMDAT1), EC 2.3.1.57
   Acetyl-CoA + Spermidine -> N1-Acetylspermidine + Coenzyme A + H+  (cytosol)
   Genes: speG

28. Spermidine acetyltransferase (N8) (SPMDAT2), EC 2.3.1.57, 2.6.1.29
   Acetyl-CoA + Spermidine -> Coenzyme A + H+ + N8-Acetylspermidine  (cytosol)
   Genes: speG

29. Arginine succinyltransferase (AST), EC 2.3.1.109
   L-Arginine + Succinyl-CoA -> Coenzyme A + H+ + N2-Succinyl-L-arginine  (cytosol)
   Genes: astA

30. Succinylarginine dihydrolase (SADH), EC 3.5.3.23
   2 H2O + 2 H+ + N2-Succinyl-L-arginine -> CO2 + 2 Ammonium + N2-Succinyl-L-ornithine  (cytosol)
   Genes: astB

31. Succinylornithine transaminase (SOTA), EC 2.6.1.81
   2-Oxoglutarate + N2-Succinyl-L-ornithine -> L-Glutamate + N2-Succinyl-L-glutamate 5-semialdehyde  (cytosol)
   Genes: astC

32. Succinylglutamic semialdehyde dehydrogenase (SGSAD), EC 1.2.1.71
   H2O + Nicotinamide adenine dinucleotide + N2-Succinyl-L-glutamate 5-semialdehyde -> 2 H+ + Nicotinamide adenine dinucleotide - reduced + N2-Succinyl-L-glutamate  (cytosol)
   Genes: astD

33. Succinylglutamate desuccinylase (SGDS), EC 3.5.1.96
   H2O + N2-Succinyl-L-glutamate -> L-Glutamate + Succinate  (cytosol)
   Genes: astE

34. Ornithine Decarboxylase (ORNDC), EC 4.1.1.17
   H+ + Ornithine -> CO2 + Putrescine  (cytosol)
   Genes: speC or speF

35. Adenosylmethionine decarboxylase (ADMDC), EC 4.1.1.50
   S-Adenosyl-L-methionine + H+ -> S-Adenosylmethioninamine + CO2  (cytosol)
   Genes: speD

36. Aminopropylcadaverine synthase (APCS), EC 2.5.1, 2.5.1.16
   1,5-Diaminopentane + S-Adenosylmethioninamine -> 5-Methylthioadenosine + H+ + N-3-aminopropyl-1,5-diaminopentane  (cytosol)
   Genes: speE

37. Aminopeptidase (pro-gly) (AMPTASEPG)
   H2O + L-Prolinylglycine -> Glycine + L-Proline  (cytosol)
   Genes: pepB or pepN or pepA or pepD

38. Arginine decarboxylase (ARGDCpp), EC 4.1.1.19
   L-Arginine + H+ -> Agmatine + CO2  (periplasm)
   Genes: speA

39. Carbamoyl-phosphate synthase (glutamine-hydrolysing) (CBPS), EC 6.3.5.5
   2 ATP + L-Glutamine + H2O + Bicarbonate -> 2 ADP + Carbamoyl phosphate + L-Glutamate + 2 H+ + Phosphate  (cytosol)
   Genes: carA and carB

Genes: gabT, puuE, patD, argB, argA, argE, astC, argD, speD, speB, argC, pepB, pepN, pepA, pepD, speE, adiA, speA, argH, argG, astA, carA, carB, proA, yihU, proB, gss, mtn, argI, argF, speC, speF, putA, proC, patA, astB, astE, astD, speG, sad, gabD